SRR9274872.asm1 (Gibbons-Lab/2021_microbiome_course_data): Nucleotides and nucleic acids
Organism: an organism or community that the file does not name
4 reactions and 3 genes.
The model file names no subsystems; reactions are grouped by the subsystem or pathway that their identifiers have in BiGG, VMH, KEGG or MetaCyc, so a group may be only a fragment of its pathway.

1. 3  nucleotidase  guanosine 3  phosphate, EC 3.1.3.6
   Guanosine 3 phosphate + H2O <=> Guanosine + Phosphate  (cytosol)
   Genes: k141_172_22

2. Deoxycytidine kinase, EC 2.7.1.145, 2.7.1.213, 2.7.1.74
   ATP + Deoxycytidine => ADP + DCMP + H+  (cytosol)
   Genes: k141_169_2

3. Phosphoribosylformylglycinamidine synthase, EC 6.3.5.3
   ATP + N2-Formyl-N1-(5-phospho-D-ribosyl)glycinamide + L-Glutamine + H2O => ADP + 2-(Formamido)-N1-(5-phospho-D-ribosyl)acetamidine + L-Glutamate + 2 H+ + Phosphate  (cytosol)
   Genes: k141_142_10

4. Uricase, EC 1.7.3.3
   2 H2O + O2 + Urate => Allantoin + CO2 + Hydrogen peroxide  (cytosol)